One subsystem of album_for_community (mishakula-group/Dechloromonas_agitata_GSM), a genome-scale metabolic model of an organism or community that the file does not name: 4 reactions and 1 gene.
The model file names no subsystems; reactions are grouped by the subsystem or pathway that their identifiers have in BiGG, VMH, KEGG or MetaCyc, so a group may be only a fragment of its pathway.

1. sinapoyl aldehyde:NAD oxidoreductase, EC 1.2.1.68
   H2O-e + NAD-c + Sinapaldehyde-c ⇌ 2 H-e + NADH-c + Sinapate-c  (cytosol)
   Genes: Malb_4041

2. sinapoyl aldehyde:NADP oxidoreductase, EC 1.2.1.68
   H2O-e + NADP-c + Sinapaldehyde-c ⇌ 2 H-e + NADPH-c + Sinapate-c  (cytosol)
   Genes: Malb_4041

3. Coniferyl aldehyde:NAD oxidoreductase, EC 1.2.1.68
   H2O-e + NAD-c + Ferulaldehyde-c ⇌ 2 H-e + NADH-c + Ferulate-c  (cytosol)
   Genes: Malb_4041

4. Coniferyl aldehyde:NADP oxidoreductase, EC 1.2.1.68
   H2O-e + NADP-c + Ferulaldehyde-c ⇌ 2 H-e + NADPH-c + Ferulate-c  (cytosol)
   Genes: Malb_4041

Subsystem: Phenylpropanoid biosynthesis